One subsystem of SRR9274838.asm1 (Gibbons-Lab/2021_microbiome_course_data), a genome-scale metabolic model of an organism or community that the file does not name: 7 reactions and 8 genes.
The model file names no subsystems; reactions are grouped by the subsystem or pathway that their identifiers have in BiGG, VMH, KEGG or MetaCyc, so a group may be only a fragment of its pathway.

- 3-Hydroxypropanal + H+ + NADH <=> 1,3-Propanediol + NAD+ in the cytosol. 1,3-propanediol dehydrogenase (EC 1.1.1.202), encoded by k141_69_69.
- Butanoyl-CoA <=> Isobutyryl-CoA in the cytosol. Isobutyryl-CoA mutase (EC 5.4.99.13), encoded by k141_97_45.
- Myo-Inositol + NAD+ => 2-Inosose + H+ + NADH in the cytosol. Inositol 2-dehydrogenase (EC 1.1.1.18), no gene assigned.
- Acetoacetate + Succinyl-CoA <=> Acetoacetyl-CoA + Succinate in the cytosol. 3-oxoacid CoA-transferase (Succinyl-CoA: acetoacetate) (EC 2.8.3.5), encoded by k141_280_13.
- 2 H+ [periplasm] + Menaquinone 8 [cytosol] + Succinate [cytosol] => Fumarate [cytosol] + 2 H+ [cytosol] + Menaquinol 8 [cytosol]. Fumarate reductase / succinate dehydrogenase (irreversible) (periplasmic, membrane potential dissipating), encoded by k141_280_60 or (k141_69_56 and k141_69_57 and k141_69_58).
- ATP + Phosphate + Pyruvate => AMP + H+ + Phosphoenolpyruvate + Diphosphate in the cytosol. Pyruvate,phosphate dikinase. (EC 2.7.9.1), encoded by k141_252_54.
- Vinylacetyl-CoA <=> Crotonoyl-CoA in the cytosol. Vinylacetyl-CoA Delta-isomerase (EC 5.3.3.3), no gene assigned.

Subsystem: Central Metabolism